Taurine and hypotaurine metabolism in Limosilactobacillus fermentum
Subsystem of Lactobacillus fermentum strain RI-508 (Tjmoutinho/Lactobacillus), a genome-scale metabolic model of Limosilactobacillus fermentum. It holds 3 reactions and 3 genes.
The model file names no subsystems; reactions are grouped by the subsystem or pathway that their identifiers have in BiGG, VMH, KEGG or MetaCyc, so a group may be only a fragment of its pathway.

reaction | equation | compartment | EC | gene rule | PMID
ATP:acetate phosphotransferase | ATP + Acetate ⇌ ADP + Acetylphosphate | cytosol | 2.7.2.1, 2.7.2.15 | 1613_._128_._peg_._634 | -
acetyl-CoA:phosphate acetyltransferase | Phosphate + Acetyl-CoA ⇌ CoA + Acetylphosphate | cytosol | 2.3.1.8 | 1613_._128_._peg_._187 | -
L-arginine:taurine amidinotransferase | L-Arginine + Taurine ⇌ Ornithine + Taurocyamine | cytosol | 2.1.4.1 | 1613_._128_._peg_._1443 | -